Pyruvate metabolism in Parabacteroides merdae CL03T12C32
Subsystem of 999420.3 (emmamglass/ProbioticsAndWomensHealth), a genome-scale metabolic model of Parabacteroides merdae CL03T12C32. It holds 16 reactions and 21 genes.
The model file names no subsystems; reactions are grouped by the subsystem or pathway that their identifiers have in BiGG, VMH, KEGG or MetaCyc, so a group may be only a fragment of its pathway.
The model names genes by KEGG entries, such as pdi:BDI_1733. These are probably homologs, not this organism's own genes.

reaction | equation | compartment | EC | gene rule | PMID
Malate Dehydrogenase (Oxaloacetate Decarboxylating) (Nadp+) | L-Malate + NADP <=> NADPH + CO2 + Pyruvate | cytosol | 1.1.1.40 | pdi:BDI_1733 | -
Aldehyde Dehydrogenase | 2-Oxopropanal + H2O + NAD <=> NADH + Pyruvate + 2 H+ | cytosol | 1.2.1.22, 1.2.1.23, 1.2.1.3 | pdi:BDI_2087 | -
Pyruvate Formate Lyase | CoA + Pyruvate <=> Formate + Acetyl-CoA | cytosol | 2.3.1.54 | pdi:BDI_3392 or elim:B2M23_04510 | -
Acetyl Adenylate:Coa Acetyltransferase | CoA + Acetyl adenylate <=> AMP + Acetyl-CoA + H+ | cytosol | 6.2.1.1 | pdi:BDI_2255 or rch:RUM_09930 | -
Acetyl-CoA hydrolase | H2O + Acetyl-CoA => CoA + Acetate + H+ | cytosol | 3.1.2.1 | lbi:LEPBI_I0851 | -
ATP:acetate adenylyltransferase | Acetate + ATP => Acetyl adenylate + PPi | cytosol | 6.2.1.1 | pdi:BDI_2255 or rch:RUM_09930 | -
D-Lactate Dehydrogenase | NAD + D-Lactate <=> NADH + Pyruvate + H+ | cytosol | 1.1.1.28 | pdi:BDI_1057 | -
Pyruvate:oxygen 2-oxidoreductase (phosphorylating) | O2 + Phosphate + Pyruvate + H+ => Acetylphosphate + CO2 + H2O2 | cytosol | 1.2.3.3 | vbs:EGM51_17555 | -
Acylphosphatase | Acetylphosphate + H2O => Phosphate + Acetate + H+ | cytosol | 3.6.1.7 | jda:BW727_100611 | -
NTP:pyruvate O2-phosphotransferase | NTP + Pyruvate <=> NDP + Phosphoenolpyruvate + H+ | cytosol | 2.7.1.40 | pdi:BDI_3302 | -
Ppdk | ATP + Phosphate + Pyruvate => PPi + AMP + Phosphoenolpyruvate + 2 H+ | cytosol | 2.7.9.1 | pdi:BDI_1031 | -
ATP:pyruvate, water phosphotransferase | H2O + ATP + Pyruvate => Phosphate + AMP + Phosphoenolpyruvate + 3 H+ | cytosol | 2.7.9.2 | cpor:BED41_00445 | -
(S)-lactaldehyde:NAD+ oxidoreductase | L-Lactaldehyde + H2O + NAD <=> L-Lactate + NADH + 2 H+ | cytosol | 1.2.1.-, 1.2.1.21, 1.2.1.22 | pdi:BDI_2087 | -
(R)-S-Lactoylglutathione methylglyoxal-lyase (isomerizing) | (R)-S-Lactoylglutathione <=> GSH + 2-Oxopropanal | cytosol | 4.4.1.5 | bcac:CGC64_16165 or bfr:BF2387 or haxi:HAALTHF_01000n | -
Glyoxalase Ii | H2O + (R)-S-Lactoylglutathione <=> D-Lactate + GSH + H+ | cytosol | 3.1.2.6 | mzi:HWN40_05310 or pdi:BDI_0468 or oih:OB1916 | -
Oxaloacetate Carboxy-Lyase (Pyruvate-Forming) | Oxaloacetate + H+ => CO2 + Pyruvate | cytosol | 1.1.1.38, 1.1.1.40, 4.1.1.112 | pdi:BDI_1670 or pdi:BDI_2682 | -